# Carbapenem biosynthesis - Gordonia sp. 135
KEGG pathway god00332
Organism: Gordonia sp. 135 (Prokaryotes > Bacteria > Actinomycetota > Gordonia)
Derived from the reference map by orthology, which does not show that the pathway is active here.
Only part of this genome's gene assignments is listed here.
Class: Metabolism > Biosynthesis of other secondary metabolites

## Reactions
  L-Glutamate => L-Glutamyl 5-phosphate. ATP + L-Glutamate <=> ADP + L-Glutamyl 5-phosphate (R00239, EC 2.7.2.11). Catalysed by glutamate 5-kinase: GKZ92_13840.
  L-Glutamyl 5-phosphate => L-Glutamate 5-semialdehyde. L-Glutamate 5-semialdehyde + Orthophosphate + NADP+ <=> L-Glutamyl 5-phosphate + NADPH + H+ (R03313, EC 1.2.1.41). Catalysed by glutamate-5-semialdehyde dehydrogenase: GKZ92_15555.
